Thiamine metabolism in Gardnerella vaginalis
Subsystem of 2702.514 (emmamglass/bacterialvaginosis_interactions), a genome-scale metabolic model of Gardnerella vaginalis. It holds 8 reactions and 7 genes.
The model file names no subsystems; reactions are grouped by the subsystem or pathway that their identifiers have in BiGG, VMH, KEGG or MetaCyc, so a group may be only a fragment of its pathway.
Gene identifiers with a prefix, such as gvh:HMPREF9231_0999, appear to be sequence matches in KEGG and can belong to other species.

1. Hydroxyethylthiazole Kinase, EC 2.7.1.50
   4-Methyl-5--2-hydroxyethyl-thiazole + ATP <-> 4-Methyl-5--2-phosphoethyl-thiazole + ADP + H+  (cytosol)
   Genes: gvh:HMPREF9231_0999 or gvh:HMPREF9231_0090

2. Hydroxymethylpyrimidine Kinase (Phosphorylating), EC 2.7.1.49
   Toxopyrimidine + ATP <-> ADP + H+ + 4-Amino-5-phosphomethyl-2-methylpyrimidine  (cytosol)
   Genes: gvg:HMPREF0421_20209

3. Hydroxymethylpyrimidine Phosphokinase, EC 2.7.4.7
   4-Amino-5-phosphomethyl-2-methylpyrimidine + ATP <-> 4-Amino-2-methyl-5-diphosphomethylpyrimidine + ADP  (cytosol)
   Genes: gvg:HMPREF0421_20209

4. Thiamin Hydrolase, EC 3.5.99.2
   Toxopyrimidine + 4-Methyl-5--2-hydroxyethyl-thiazole -> Thiamin + H2O  (cytosol)
   Genes: gvh:HMPREF9231_0569

5. Thiamine Pyrophosphokinase, EC 2.7.6.2
   ATP + Thiamin <-> AMP + TPP + H+  (cytosol)
   Genes: gvg:HMPREF0421_21167

6. Thiamin Diphosphate Phosphohydrolase, EC 3.6.1.15
   H2O + TPP <-> Phosphate + H+ + Thiamine phosphate  (cytosol)
   Genes: psuu:Psuf_007680

7. Rxnqt-4191.D, EC 3.1.3.-, 3.1.3.100, 3.1.3.2
   Thiamine phosphate + H2O -> Phosphate + H+ + Thiamin  (cytosol)
   Genes: psuu:Psuf_007680

8. glycine oxidase, EC 1.4.3.19
   Glycine -> Iminoglycine + 2 H+  (cytosol)
   Genes: gvh:HMPREF9231_1298

Genes: gvh:HMPREF9231_0999, gvh:HMPREF9231_0090, gvg:HMPREF0421_20209, gvh:HMPREF9231_0569, gvh:HMPREF9231_1298, gvg:HMPREF0421_21167, psuu:Psuf_007680